Glyoxylate and dicarboxylate metabolism in Saccharomyces cerevisiae S288C
Subsystem of Model Exported from COBRA Toolbox (hongzhonglu/yeast_GEM_multi_omics_analysis), a genome-scale metabolic model of Saccharomyces cerevisiae S288C. It holds 7 reactions and 3 genes.

1. catalase
   2 hydrogen peroxide -> 2 H2O + oxygen  (cytoplasm)
   Genes: CTT1 [YGR088W]
   Note: KEGG ID curated (PR #220)

2. catalase
   2 hydrogen peroxide -> 2 H2O + oxygen  (cytoplasm)
   Genes: CTA1 [YDR256C]

3. oxalate:CoA ligase (AMP-forming)
   ATP + coenzyme A + Oxalate <-> AMP + diphosphate + Oxalyl-CoA  (cytoplasm)
   Genes: PCS60 [YBR222C]
   Note: added after new annotation (PR #142)

4. 2-phosphoglycolate phosphohydrolase
   H2O + 2-phosphoglycolate -> phosphate + glycolate  (cytoplasm)

5. 3-oxalomalate glyoxylate-lyase (oxaloacetate-forming)
   3-oxalomalate(3-) <-> glyoxylate + oxaloacetate  (cytoplasm)

6. seed:rxn00681
   coenzyme A + H+ + 2-hydroxyglutarate <-> glyoxylate + H2O + propionyl-CoA  (cytoplasm)
   Note: metabolites observed in metabolomics data (PR #156) | model.S(400,3932) curated (PR #222) | model.S(601,3932) curated (PR #222) | model.S(610,3932) curated (PR #222)

7. malate/beta-methylmalate synthase
   glyoxylate + H2O + propionyl-CoA -> coenzyme A + H+ + (2R,3S)-3-methylmalate  (cytoplasm)
   Note: metabolites observed in metabolomics data (PR #156)